ATP-driven transport in an organism or community that the file does not name
Subsystem of SRR9222296.asm1 (Gibbons-Lab/2021_microbiome_course_data), a genome-scale metabolic model of an organism or community that the file does not name. It holds 12 reactions and 14 genes.
The model file names no subsystems; reactions are grouped by the subsystem or pathway that their identifiers have in BiGG, VMH, KEGG or MetaCyc, so a group may be only a fragment of its pathway.

1. L-arginine transport via ABC system (ARGabc), EC 3.6.3.21
   L-Arginine [extracellular space] + ATP [cytosol] + H2O [cytosol] -> ADP [cytosol] + L-Arginine [cytosol] + H+ [cytosol] + Phosphate [cytosol]
   Genes: k79_12_6 or k79_22_9 or k79_73_139 or k79_99_10 or (k79_12_6 and k79_22_9) or (k79_12_6 and k79_22_8 and k79_22_9)

2. L-asparagine transport via ABC system (ASNabc)
   L-Asparagine [extracellular space] + ATP [cytosol] + H2O [cytosol] -> ADP [cytosol] + L-Asparagine [cytosol] + H+ [cytosol] + Phosphate [cytosol]
   Genes: k79_12_6 or k79_22_9 or k79_73_139 or k79_99_10

3. Glycine transport via ABC system (GLYabc)
   ATP [cytosol] + Glycine [extracellular space] + H2O [cytosol] -> ADP [cytosol] + Glycine [cytosol] + H+ [cytosol] + Phosphate [cytosol]
   Genes: k79_12_6 or k79_22_9 or k79_73_139 or k79_99_10

4. L-lysine transport via ABC system (LYSabc), EC 3.6.3.21
   ATP [cytosol] + H2O [cytosol] + L-Lysine [extracellular space] -> ADP [cytosol] + H+ [cytosol] + L-Lysine [cytosol] + Phosphate [cytosol]
   Genes: k79_115_50 or k79_12_6 or k79_22_9 or k79_73_139 or k79_99_10

5. NAabc
   ATP [cytosol] + H2O [cytosol] + Sodium [extracellular space] -> ADP [cytosol] + H+ [cytosol] + Sodium [cytosol] + Phosphate [cytosol]
   Genes: k79_94_18

6. NO3abc
   ATP [cytosol] + H2O [cytosol] + Nitrate [extracellular space] -> ADP [cytosol] + H+ [cytosol] + Nitrate [cytosol] + Phosphate [cytosol]
   Genes: k79_117_41 or k79_37_58 or k79_46_20 or (k79_117_40 and k79_117_41)

7. PHEabc
   ATP [cytosol] + H2O [cytosol] + L-Phenylalanine [extracellular space] -> ADP [cytosol] + H+ [cytosol] + L-Phenylalanine [cytosol] + Phosphate [cytosol]
   Genes: k79_12_6 or k79_22_9 or k79_73_139 or k79_99_10

8. Raffinose transport via ABC system (import) (RAFFabc)
   ATP [cytosol] + H2O [cytosol] + Raffinose [extracellular space] -> ADP [cytosol] + H+ [cytosol] + Phosphate [cytosol] + Raffinose [cytosol]
   Genes: k79_0_2 and k79_0_3

9. L-serine transport via ABC system (SERabc)
   ATP [cytosol] + H2O [cytosol] + L-Serine [extracellular space] -> ADP [cytosol] + H+ [cytosol] + Phosphate [cytosol] + L-Serine [cytosol]
   Genes: k79_12_6 or k79_22_9 or k79_73_139 or k79_99_10

10. L-threonine transport via ABC system (THRabc)
   ATP [cytosol] + H2O [cytosol] + L-Threonine [extracellular space] -> ADP [cytosol] + H+ [cytosol] + Phosphate [cytosol] + L-Threonine [cytosol]
   Genes: k79_12_6 or k79_22_9 or k79_73_139 or k79_99_10 or (k79_46_26 and k79_94_18)

11. TRPabc
   ATP [cytosol] + H2O [cytosol] + L-Tryptophan [extracellular space] -> ADP [cytosol] + H+ [cytosol] + Phosphate [cytosol] + L-Tryptophan [cytosol]
   Genes: k79_12_6 or k79_22_9 or k79_73_139 or k79_99_10

12. TYRabc
   ATP [cytosol] + H2O [cytosol] + L-Tyrosine [extracellular space] -> ADP [cytosol] + H+ [cytosol] + Phosphate [cytosol] + L-Tyrosine [cytosol]
   Genes: k79_12_6 or k79_22_9 or k79_73_139 or k79_99_10